240705_M6 (carothersresearch/ECFERS): Reactions with no subsystem
Organism: an organism or community that the file does not name
273 reactions.

reaction | equation | compartment | EC | gene rule | PMID
R1 | Citrate + EC4213 <=> EC4213 + Isocitrate | default_compartment | - | - | -
R3 | Isocitrate + EC4213 <=> EC4213 + H2O + cis-Aconitate | default_compartment | - | - | -
R2 | Citrate + EC4213 <=> EC4213 + H2O + cis-Aconitate | default_compartment | - | - | -
R339 | Isocitrate + EC4131 <=> EC4131 + Succinate + Glyoxalate | default_compartment | - | - | -
R37 | ATP + CoA + Succinate + EC6215 <=> EC6215 + ADP + Phosphate + Succinyl-CoA | default_compartment | - | - | -
R14 | NAD + CoA + 2-Oxoglutarate + EC1242 <=> EC1242 + NADH + CO2 + H+ + Succinyl-CoA | default_compartment | - | - | -
R36 | NAD + CoA + 2-Oxoglutarate + EC1814 <=> EC1814 + NADH + CO2 + H+ + Succinyl-CoA | default_compartment | - | - | -
R72 | Succinyl-CoA + Dihydrolipoamide-E + EC23161 <=> EC23161 + CoA + S-Succinyldihydrolipoamide-E | default_compartment | - | - | -
R9 | 2-Oxoglutarate + Enzyme N6-(lipoyl)lysine + EC1242 <=> EC1242 + CO2 + S-Succinyldihydrolipoamide-E | default_compartment | - | - | -
R13 | 3-Carboxy-1-hydroxypropyl-ThPP + Enzyme N6-(lipoyl)lysine + EC1242 <=> EC1242 + TPP + S-Succinyldihydrolipoamide-E | default_compartment | - | - | -
R10 | 2-Oxoglutarate + TPP + EC1242 <=> EC1242 + CO2 + 3-Carboxy-1-hydroxypropyl-ThPP | default_compartment | - | - | -
R11 | NAD + CoA + 2-Oxoadipate + EC1242 <=> EC1242 + NADH + CO2 + H+ + Glutaryl-CoA | default_compartment | - | - | -
R35 | NAD + CoA + 2-Oxoadipate + EC1814 <=> EC1814 + NADH + CO2 + H+ + Glutaryl-CoA | default_compartment | - | - | -
R73 | NAD + CoA + 2-Oxoadipate + EC23161 <=> EC23161 + NADH + CO2 + H+ + Glutaryl-CoA | default_compartment | - | - | -
R74 | Glutaryl-CoA + Dihydrolipoamide-E + EC23161 <=> EC23161 + CoA + S-Glutaryldihydrolipoamide-E | default_compartment | - | - | -
R12 | 2-Oxoadipate + Enzyme N6-(lipoyl)lysine + EC1242 <=> EC1242 + CO2 + S-Glutaryldihydrolipoamide-E | default_compartment | - | - | -
R75 | NAD + CoA + 2-Oxoglutarate + EC23161 <=> EC23161 + NADH + CO2 + H+ + Succinyl-CoA | default_compartment | - | - | -
R29 | NAD + Protein N6-(dihydrolipoyl)lysine + EC1814 <=> EC1814 + NADH + H+ + Protein N6-(lipoyl)lysine | default_compartment | - | - | -
R580 | S-Adenosyl-L-methionine + Protein N6-(octanoyl)lysine + S-donor + EC2818 <=> EC2818 + L-Methionine + 5'-Deoxyadenosine + Protein N6-(lipoyl)lysine | default_compartment | - | - | -
R125 | Phosphate + PPi + S-Adenosyl-L-methionine + EC2516 <=> EC2516 + H2O + ATP + L-Methionine | default_compartment | - | - | -
R170 | ATP + L-Methionine + tRNA(Met) + EC61110 <=> EC61110 + PPi + AMP + L-Methionyl-tRNA | default_compartment | - | - | -
R171 | ATP + tRNA(Met) + Selenomethionine + EC61110 <=> EC61110 + PPi + AMP + Selenomethionyl-tRNA(Met) | default_compartment | - | - | -
R411 | Homocysteine + 5-Methyltetrahydropteroyltri-L-glutamate + EC21114 <=> EC21114 + L-Methionine + Tetrahydropteroyltri-L-glutamate | default_compartment | - | - | -
R569 | H2O + L-Methionine + trdox + EC18414 <=> EC18414 + trdrd + L-Methionine (R)-S-oxide | default_compartment | - | - | -
R60 | H+ + H2S2O3 + trdrd + O-Acetyl-L-serine + EC25147 <=> EC25147 + Acetate + Sulfite + L-Cysteine + trdox | default_compartment | - | - | -
R57 | H2S + O-Acetyl-L-serine + EC25147 <=> EC25147 + Acetate + L-Cysteine | default_compartment | - | - | -
R58 | H2S2O3 + O-Acetyl-L-serine + EC25147 <=> EC25147 + Acetate + L-Selenocysteine | default_compartment | - | - | -
R59 | O-Acetyl-L-serine + Selenide + EC25147 <=> EC25147 + Acetate + Selenocysteine | default_compartment | - | - | -
R210 | ATP + CoA + Acetate + EC6211 <=> EC6211 + PPi + AMP + Acetyl-CoA | default_compartment | - | - | -
R23 | NAD + CoA + Pyruvate + EC1241 <=> EC1241 + NADH + CO2 + Acetyl-CoA + H+ | default_compartment | - | - | -
R32 | NAD + CoA + Pyruvate + EC1814 <=> EC1814 + NADH + CO2 + Acetyl-CoA + H+ | default_compartment | - | - | -
R49 | Acetyl-CoA + Dihydrolipoamide-E + EC23112 <=> EC23112 + CoA + S-Acetyldihydrolipoamide-E | default_compartment | - | - | -
R21 | Pyruvate + Enzyme N6-(lipoyl)lysine + EC1241 <=> EC1241 + CO2 + S-Acetyldihydrolipoamide-E | default_compartment | - | - | -
R24 | 2-Hydroxyethyl-ThPP + Enzyme N6-(lipoyl)lysine + EC1241 <=> EC1241 + TPP + S-Acetyldihydrolipoamide-E | default_compartment | - | - | -
R22 | Pyruvate + TPP + EC1241 <=> EC1241 + CO2 + 2-Hydroxyethyl-ThPP | default_compartment | - | - | -
R360 | Pyruvate + TPP + EC2216 <=> EC2216 + CO2 + 2-Hydroxyethyl-ThPP | default_compartment | - | - | -
R361 | TPP + ALCTT + EC2216 <=> EC2216 + Pyruvate + 2-Hydroxyethyl-ThPP | default_compartment | - | - | -
R50 | NAD + CoA + Pyruvate + EC23112 <=> EC23112 + NADH + CO2 + Acetyl-CoA + H+ | default_compartment | - | - | -
R138 | Phosphate + Acetyl-CoA + EC2318 <=> EC2318 + CoA + Acetylphosphate | default_compartment | - | - | -
R247 | ATP + Acetate + EC2721 <=> EC2721 + ADP + Acetylphosphate | default_compartment | - | - | -
R248 | ATP + Propionate + EC2721 <=> EC2721 + ADP + Propionyl phosphate | default_compartment | - | - | -
R139 | Phosphate + Propionyl-CoA + EC2318 <=> EC2318 + CoA + Propionyl phosphate | default_compartment | - | - | -
R211 | CoA + Acetyl adenylate + EC6211 <=> EC6211 + AMP + Acetyl-CoA | default_compartment | - | - | -
R237 | Acetyl-CoA + Glycine + EC23129 <=> EC23129 + CoA + L-2-Amino-acetoacetate | default_compartment | - | - | -
R275 | NAD + L-Threonine + EC111103 <=> EC111103 + NADH + H+ + L-2-Amino-acetoacetate | default_compartment | - | - | -
R249 | ATP + Acetyl-CoA + H2CO3 + EC6412 <=> EC6412 + ADP + Phosphate + Malonyl-CoA | default_compartment | - | - | -
R250 | Acetyl-CoA + Carboxybiotin-carboxyl-carrier protein + EC6412 <=> EC6412 + Malonyl-CoA + Holo-[carboxylase] | default_compartment | - | - | -
R172 | ATP + H2CO3 + Holo-[carboxylase] + EC63414 <=> EC63414 + ADP + Phosphate + Carboxybiotin-carboxyl-carrier protein | default_compartment | - | - | -
R703 | Citrate + CoA + EC23316 <=> EC23316 + Acetyl-CoA + H2O + Oxaloacetate | default_compartment | - | - | -
R61 | NAD + L-Malate + EC11137 <=> EC11137 + NADH + Oxaloacetate + H+ | default_compartment | - | - | -
R76 | ATP + Oxaloacetate + EC41149 <=> EC41149 + ADP + CO2 + Phosphoenolpyruvate | default_compartment | - | - | -
R41 | 2-Phospho-D-glycerate + EC42111 <=> EC42111 + H2O + Phosphoenolpyruvate | default_compartment | - | - | -
R71 | H2O + ATP + Pyruvate + EC2792 <=> EC2792 + Phosphate + AMP + Phosphoenolpyruvate | default_compartment | - | - | -
R110 | Phosphate + Oxaloacetate + EC41131 <=> EC41131 + H2O + CO2 + Phosphoenolpyruvate | default_compartment | - | - | -
R130 | ATP + Pyruvate + EC27140 <=> EC27140 + ADP + Phosphoenolpyruvate | default_compartment | - | - | -
R131 | Pyruvate + GTP + EC27140 <=> EC27140 + GDP + Phosphoenolpyruvate | default_compartment | - | - | -
R132 | Pyruvate + CTP + EC27140 <=> EC27140 + Phosphoenolpyruvate + CDP | default_compartment | - | - | -
R133 | Pyruvate + UTP + EC27140 <=> EC27140 + UDP + Phosphoenolpyruvate | default_compartment | - | - | -
R134 | Pyruvate + ITP + EC27140 <=> EC27140 + Phosphoenolpyruvate + IDP | default_compartment | - | - | -
R135 | Pyruvate + dATP + EC27140 <=> EC27140 + Phosphoenolpyruvate + dADP | default_compartment | - | - | -
R136 | Pyruvate + dGTP + EC27140 <=> EC27140 + Phosphoenolpyruvate + dGDP | default_compartment | - | - | -
R137 | Pyruvate + NTP + EC27140 <=> EC27140 + Phosphoenolpyruvate + NDP | default_compartment | - | - | -
R320 | ITP + D-fructose-6-phosphate + EC27111 <=> EC27111 + IDP + D-fructose-1,6-bisphosphate | default_compartment | - | - | -
R325 | ITP + D-Tagatose 6-phosphate + EC27111 <=> EC27111 + IDP + D-Tagatose 1,6-biphosphate | default_compartment | - | - | -
R322 | ATP + D-Tagatose 6-phosphate + EC27111 <=> EC27111 + ADP + D-Tagatose 1,6-biphosphate | default_compartment | - | - | -
R323 | CTP + D-Tagatose 6-phosphate + EC27111 <=> EC27111 + CDP + D-Tagatose 1,6-biphosphate | default_compartment | - | - | -
R318 | CTP + D-fructose-6-phosphate + EC27111 <=> EC27111 + CDP + D-fructose-1,6-bisphosphate | default_compartment | - | - | -
R116 | D-fructose-1,6-bisphosphate + EC41213 <=> EC41213 + Glycerone-phosphate + Glyceraldehyde3-phosphate | default_compartment | - | - | -
R117 | 1,6-di-O-phosphonato-beta-D-fructofuranose + EC41213 <=> EC41213 + Glycerone-phosphate + Glyceraldehyde3-phosphate | default_compartment | - | - | -
R118 | Sedoheptulose 1,7-bisphosphate + EC41213 <=> EC41213 + Glycerone-phosphate + D-Erythrose4-phosphate | default_compartment | - | - | -
R119 | D-fructose-1-phosphate + EC41213 <=> EC41213 + Glycerone-phosphate + D-Glyceraldehyde | default_compartment | - | - | -
R217 | Glyceraldehyde3-phosphate + EC5311 <=> EC5311 + Glycerone-phosphate | default_compartment | - | - | -
R461 | NADP + Glycerol + EC1112 <=> EC1112 + NADPH + H+ + D-Glyceraldehyde | default_compartment | - | - | -
R458 | NADP + Alcohol + EC1112 <=> EC1112 + NADPH + RCHO + H+ | default_compartment | - | - | -
R459 | NADP + 1-Alcohol + EC1112 <=> EC1112 + NADPH + RCHO + H+ | default_compartment | - | - | -
R517 | NAD + Alcohol + EC1111 <=> EC1111 + NADH + RCHO + H+ | default_compartment | - | - | -
R518 | NAD + 1-Alcohol + EC1111 <=> EC1111 + NADH + RCHO + H+ | default_compartment | - | - | -
R519 | NAD + Ethanol + EC1111 <=> EC1111 + NADH + H+ + Acetaldehyde | default_compartment | - | - | -
R460 | NADP + Ethanol + EC1112 <=> EC1112 + NADPH + H+ + Acetaldehyde | default_compartment | - | - | -
R568 | deoxyribose-5-phosphate + EC4124 <=> EC4124 + Acetaldehyde + Glyceraldehyde3-phosphate | default_compartment | - | - | -
R20 | NAD + Phosphate + Glyceraldehyde3-phosphate + EC12112 <=> EC12112 + NADH + H+ + 1,3-Bisphospho-D-glycerate | default_compartment | - | - | -
R39 | ATP + 3-Phosphoglycerate + EC2723 <=> EC2723 + ADP + 1,3-Bisphospho-D-glycerate | default_compartment | - | - | -
R43 | Glyceraldehyde3-phosphate + Sedoheptulose7-phosphate + EC2211 <=> EC2211 + ribose-5-phosphate + D-Xylulose5-phosphate | default_compartment | - | - | -
R46 | ribose-5-phosphate + Aminofructose 6-phosphate + EC2211 <=> EC2211 + Sedoheptulose7-phosphate + Iminoerythrose 4-phosphate | default_compartment | - | - | -
R48 | TPP + Sedoheptulose7-phosphate + EC2211 <=> EC2211 + ribose-5-phosphate + 2-(1,2-Dihydroxyethyl)-TPP | default_compartment | - | - | -
R216 | ATP + ribose-5-phosphate + EC2761 <=> EC2761 + AMP + PRPP | default_compartment | - | - | -
R233 | Ribose 1-phosphate + EC5422 <=> EC5422 + ribose-5-phosphate | default_compartment | - | - | -
R311 | ribose-5-phosphate + EC5316 <=> EC5316 + D-Ribulose5-phosphate | default_compartment | - | - | -
R86 | NADP + 6-Phospho-D-gluconate + EC11144 <=> EC11144 + NADPH + CO2 + H+ + D-Ribulose5-phosphate | default_compartment | - | - | -
R437 | D-Ribulose5-phosphate + EC5131 <=> EC5131 + D-Xylulose5-phosphate | default_compartment | - | - | -
R44 | D-fructose-6-phosphate + Glyceraldehyde3-phosphate + EC2211 <=> EC2211 + D-Xylulose5-phosphate + D-Erythrose4-phosphate | default_compartment | - | - | -
R45 | Glyceraldehyde3-phosphate + 6-O-phosphonato-beta-D-fructofuranose + EC2211 <=> EC2211 + D-Xylulose5-phosphate + D-Erythrose4-phosphate | default_compartment | - | - | -
R47 | TPP + D-Xylulose5-phosphate + EC2211 <=> EC2211 + Glyceraldehyde3-phosphate + 2-(1,2-Dihydroxyethyl)-TPP | default_compartment | - | - | -
R67 | Glyceraldehyde3-phosphate + Sedoheptulose7-phosphate + EC2212 <=> EC2212 + D-fructose-6-phosphate + D-Erythrose4-phosphate | default_compartment | - | - | -
R316 | ATP + D-fructose-6-phosphate + EC27111 <=> EC27111 + ADP + D-fructose-1,6-bisphosphate | default_compartment | - | - | -
R319 | UTP + D-fructose-6-phosphate + EC27111 <=> EC27111 + UDP + D-fructose-1,6-bisphosphate | default_compartment | - | - | -
R434 | H2O + D-fructose-1,6-bisphosphate + EC31311 <=> EC31311 + Phosphate + D-fructose-6-phosphate | default_compartment | - | - | -
R428 | D-glucose-6-phosphate + EC5319 <=> EC5319 + D-fructose-6-phosphate | default_compartment | - | - | -
R429 | 6-O-phosphonato-alpha-D-glucopyranose + EC5319 <=> EC5319 + 6-O-phosphonato-beta-D-fructofuranose | default_compartment | - | - | -
R68 | Glyceraldehyde3-phosphate + Sedoheptulose7-phosphate + EC2212 <=> EC2212 + D-Erythrose4-phosphate + 6-O-phosphonato-beta-D-fructofuranose | default_compartment | - | - | -
R317 | ATP + 6-O-phosphonato-beta-D-fructofuranose + EC27111 <=> EC27111 + ADP + 1,6-di-O-phosphonato-beta-D-fructofuranose | default_compartment | - | - | -
R435 | H2O + 1,6-di-O-phosphonato-beta-D-fructofuranose + EC31311 <=> EC31311 + Phosphate + 6-O-phosphonato-beta-D-fructofuranose | default_compartment | - | - | -
R430 | beta-D-Glucose 6-phosphate + EC5319 <=> EC5319 + 6-O-phosphonato-beta-D-fructofuranose | default_compartment | - | - | -
R431 | 6-O-phosphonato-alpha-D-glucopyranose + EC5319 <=> EC5319 + beta-D-Glucose 6-phosphate | default_compartment | - | - | -
R265 | NADP + beta-D-Glucose 6-phosphate + EC11149 <=> EC11149 + NADPH + H+ + 6-phospho-D-glucono-1-5-lactone | default_compartment | - | - | -
R264 | NADP + D-glucose-6-phosphate + EC11149 <=> EC11149 + NADPH + H+ + 6-phospho-D-glucono-1-5-lactone | default_compartment | - | - | -
R555 | H2O + Arbutin-6P + EC32186 <=> EC32186 + Quinol + beta-D-Glucose 6-phosphate | default_compartment | - | - | -
R556 | H2O + Salicin-6P + EC32186 <=> EC32186 + beta-D-Glucose 6-phosphate + Saligenin | default_compartment | - | - | -
R554 | H2O + cellobiose 6-phoshate + EC32186 <=> EC32186 + D-Glucose + D-glucose-6-phosphate | default_compartment | - | - | -
R421 | H2O + CELB + EC32121 <=> EC32121 + D-Glucose | default_compartment | - | - | -
R424 | H2O + Cyanoglycoside + EC32121 <=> EC32121 + D-Glucose + Cyanohydrin | default_compartment | - | - | -
R425 | H2O + beta-D-Glucosyl-2-coumarinate + EC32121 <=> EC32121 + D-Glucose + 2-Coumarinate | default_compartment | - | - | -
R624 | H2O + Glucose-1-phosphate + EC31310 <=> EC31310 + Phosphate + D-Glucose | default_compartment | - | - | -
R625 | H2O + Glucose-1-phosphate + EC31310 <=> EC31310 + Phosphate + ALPHA-D-GLUCOSE | default_compartment | - | - | -
R423 | H2O + D-Glucoside + EC32121 <=> EC32121 + ALPHA-D-GLUCOSE + ROH | default_compartment | - | - | -
R420 | H2O + CELB + EC32121 <=> EC32121 + beta-D-Glucose | default_compartment | - | - | -
R231 | Glucose-1-phosphate + EC5422 <=> EC5422 + D-glucose-6-phosphate | default_compartment | - | - | -
R232 | Glucose-1-phosphate + EC5422 <=> EC5422 + 6-O-phosphonato-alpha-D-glucopyranose | default_compartment | - | - | -
R234 | alpha-D-Hexose 1-phosphate + EC5422 <=> EC5422 + alpha-D-Hexose 6-phosphate | default_compartment | - | - | -
R436 | H2O + Sedoheptulose 1,7-bisphosphate + EC31311 <=> EC31311 + Phosphate + Sedoheptulose7-phosphate | default_compartment | - | - | -
R321 | ATP + Sedoheptulose7-phosphate + EC27111 <=> EC27111 + ADP + Sedoheptulose 1,7-bisphosphate | default_compartment | - | - | -
R324 | UTP + D-Tagatose 6-phosphate + EC27111 <=> EC27111 + UDP + D-Tagatose 1,6-biphosphate | default_compartment | - | - | -
R309 | 2-Keto-3-deoxy-6-phosphogluconate + EC41214 <=> EC41214 + Pyruvate + Glyceraldehyde3-phosphate | default_compartment | - | - | -
R167 | H2O + L-Tryptophan + EC41991 <=> EC41991 + NH3 + Pyruvate + indol | default_compartment | - | - | -
R207 | NADP + L-Malate + EC11140 <=> EC11140 + NADPH + CO2 + Pyruvate + H+ | default_compartment | - | - | -
R208 | Oxaloacetate + EC11140 <=> EC11140 + CO2 + Pyruvate | default_compartment | - | - | -
R310 | (2R)-2-hydroxy-4-oxopentanedioate + EC41214 <=> EC41214 + Pyruvate + Glyoxalate | default_compartment | - | - | -
R358 | CO2 + ALCTT + EC2216 <=> EC2216 + Pyruvate | default_compartment | - | - | -
R359 | CO2 + (2S)-2-hydroxy-2-methyl-3-oxobutanoate + EC2216 <=> EC2216 + Pyruvate | default_compartment | - | - | -
R362 | TPP + (2S)-2-hydroxy-2-methyl-3-oxobutanoate + EC2216 <=> EC2216 + Pyruvate + 2-Hydroxyethyl-ThPP | default_compartment | - | - | -
R364 | Pyruvate + 2-Oxobutyrate + EC2216 <=> EC2216 + CO2 + 2-Aceto-2-hydroxybutanoate | default_compartment | - | - | -
R55 | 2-Aceto-2-hydroxybutanoate + EC11186 <=> EC11186 + (R)-3-Hydroxy-3-methyl-2-oxopentanoate | default_compartment | - | - | -
R54 | NADP + 2,3-Dihydroxy-3-methylvalerate + EC11186 <=> EC11186 + NADPH + H+ + (R)-3-Hydroxy-3-methyl-2-oxopentanoate | default_compartment | - | - | -
R51 | NADP + (2R)-2,3-dihydroxy-3-methylbutanoate + EC11186 <=> EC11186 + NADPH + H+ + (2S)-2-hydroxy-2-methyl-3-oxobutanoate | default_compartment | - | - | -
R56 | (2S)-2-hydroxy-2-methyl-3-oxobutanoate + EC11186 <=> EC11186 + 2-Oxo-3-hydroxyisovalerate | default_compartment | - | - | -
R53 | NADP + (2R)-2,3-dihydroxy-3-methylbutanoate + EC11186 <=> EC11186 + NADPH + H+ + 2-Oxo-3-hydroxyisovalerate | default_compartment | - | - | -
R52 | NADPH + H+ + ALCTT + EC11186 <=> EC11186 + NADP + 2,3-Dihydroxy-isovalerate | default_compartment | - | - | -
R162 | 2,3-Dihydroxy-isovalerate + EC4219 <=> EC4219 + H2O + 3-Methyl-2-oxobutanoate | default_compartment | - | - | -
R163 | (2R)-2,3-dihydroxy-3-methylbutanoate + EC4219 <=> EC4219 + H2O + 3-Methyl-2-oxobutanoate | default_compartment | - | - | -
R242 | 2-Oxoglutarate + L-Valine + EC26142 <=> EC26142 + L-Glutamate + 3-Methyl-2-oxobutanoate | default_compartment | - | - | -
R87 | 2-Oxoglutarate + L-Aspartate + EC2611 <=> EC2611 + L-Glutamate + Oxaloacetate | default_compartment | - | - | -
R88 | 2-Oxoglutarate + L-Phenylalanine + EC2611 <=> EC2611 + L-Glutamate + Phenylpyruvate | default_compartment | - | - | -
R89 | 2-Oxoglutarate + L-Tyrosine + EC2611 <=> EC2611 + L-Glutamate + p-hydroxyphenylpyruvate | default_compartment | - | - | -
R90 | 2-Oxoglutarate + L-Cysteine + EC2611 <=> EC2611 + L-Glutamate + Mercaptopyruvate | default_compartment | - | - | -
R92 | 2-Oxoglutarate + L-Cysteate + EC2611 <=> EC2611 + L-Glutamate + 3-Sulfopyruvate | default_compartment | - | - | -
R93 | 2-Oxoglutarate + 3-Sulfinoalanine + EC2611 <=> EC2611 + L-Glutamate + 3-Sulfinopyruvate | default_compartment | - | - | -
R94 | 2-Oxoglutarate + (2S,4R)-2-amino-4-hydroxypentanedioate + EC2611 <=> EC2611 + L-Glutamate + (2R)-2-hydroxy-4-oxopentanedioate | default_compartment | - | - | -
R127 | ATP + L-Glutamate + tRNA-Glu + EC61117 <=> EC61117 + PPi + AMP + L-Glutamyl-tRNA-Glu | default_compartment | - | - | -
R187 | ATP + NH3 + L-Glutamate + EC6312 <=> EC6312 + ADP + Phosphate + L-Glutamine | default_compartment | - | - | -
R235 | ATP + L-Glutamine + tRNA(Gln) + EC61118 <=> EC61118 + PPi + AMP + Gln-tRNA(Gln) | default_compartment | - | - | -
R238 | 2-Oxoglutarate + phosphoserine + EC26152 <=> EC26152 + L-Glutamate + 3-Phosphonooxypyruvate | default_compartment | - | - | -
R239 | 2-Oxoglutarate + 4-(Phosphonooxy)-threonine + EC26152 <=> EC26152 + L-Glutamate + 2-Oxo-3-hydroxy-4-phosphobutanoate | default_compartment | - | - | -
R241 | 2-Oxoglutarate + L-Leucine + EC26142 <=> EC26142 + L-Glutamate + 4MOP | default_compartment | - | - | -
R243 | 2-Oxoglutarate + L-Isoleucine + EC26142 <=> EC26142 + L-Glutamate + 3MOP | default_compartment | - | - | -
R407 | ATP + L-Glutamate + L-Cysteine + EC6322 <=> EC6322 + ADP + Phosphate + gamma-Glutamylcysteine | default_compartment | - | - | -
R366 | ATP + Glycine + gamma-Glutamylcysteine + EC6323 <=> EC6323 + ADP + Phosphate + GSH | default_compartment | - | - | -
R466 | H2O + S-(2-Hydroxyacyl)glutathione + EC3126 <=> EC3126 + GSH + 2-Hydroxy carboxylate | default_compartment | - | - | -
R467 | H2O + (R)-S-Lactoylglutathione + EC3126 <=> EC3126 + GSH + D-Lactate | default_compartment | - | - | -
R599 | NAD + D-Lactate + EC11128 <=> EC11128 + NADH + Pyruvate + H+ | default_compartment | - | - | -
R376 | L-Serine + EC43117 <=> EC43117 + NH3 + Pyruvate | default_compartment | - | - | -
R379 | H2O + Dehydroalanine + EC43117 <=> EC43117 + NH3 + Pyruvate | default_compartment | - | - | -
R401 | NAD + L-Malate + EC11138 <=> EC11138 + NADH + CO2 + Pyruvate + H+ | default_compartment | - | - | -
R402 | Oxaloacetate + EC11138 <=> EC11138 + CO2 + Pyruvate | default_compartment | - | - | -
R405 | L-Serine + EC43119 <=> EC43119 + NH3 + Pyruvate | default_compartment | - | - | -
R704 | ATP + Pyruvate + H2CO3 + EC6411 <=> EC6411 + ADP + Phosphate + Oxaloacetate | default_compartment | - | - | -
R578 | Oxaloacetate + Pretyrosine + EC26157 <=> EC26157 + L-Aspartate + Prephenate | default_compartment | - | - | -
R598 | L-Aspartate + EC41111 <=> EC41111 + CO2 + beta-Alanine | default_compartment | - | - | -
R380 | ATP + beta-Alanine + Pantoate + EC6321 <=> EC6321 + PPi + AMP + PAN | default_compartment | - | - | -
R575 | 2-Oxoglutarate + Aromatic amino acid + EC26157 <=> EC26157 + L-Glutamate + Aromatic oxo acid | default_compartment | - | - | -
R576 | 2-Oxoglutarate + L-Phenylalanine + EC26157 <=> EC26157 + L-Glutamate + Phenylpyruvate | default_compartment | - | - | -
R577 | 2-Oxoglutarate + L-Tyrosine + EC26157 <=> EC26157 + L-Glutamate + p-hydroxyphenylpyruvate | default_compartment | - | - | -
R579 | L-Glutamate + 4-methylthio 2-oxobutyrate + EC26157 <=> EC26157 + 2-Oxoglutarate + L-Methionine | default_compartment | - | - | -
R91 | 2-Oxoglutarate + L-Cysteine + EC2611 <=> EC2611 + 2-Aminoglutaric acid + Mercaptopyruvate | default_compartment | - | - | -
R464 | NAD + 2-Hydroxyglutarate + EC11195 <=> EC11195 + NADH + 2-Oxoglutarate + H+ | default_compartment | - | - | -
R700 | NADP + Isocitrate + EC11142 <=> EC11142 + NADPH + CO2 + 2-Oxoglutarate + H+ | default_compartment | - | - | -
R701 | Oxalosuccinate + EC11142 <=> EC11142 + CO2 + 2-Oxoglutarate | default_compartment | - | - | -
R702 | NADP + Isocitrate + EC11142 <=> EC11142 + NADPH + H+ + Oxalosuccinate | default_compartment | - | - | -
R463 | NAD + 3-Phosphoglycerate + EC11195 <=> EC11195 + NADH + H+ + 3-Phosphonooxypyruvate | default_compartment | - | - | -
R570 | H2O + L-Methionine + trdox + EC18414 <=> EC18414 + trdrd + L-Methionine S-oxide | default_compartment | - | - | -
R581 | S-Adenosyl-L-methionine + Octanoyl-ACP + S-donor + EC2818 <=> EC2818 + L-Methionine + 5'-Deoxyadenosine + Lipoyl-ACP | default_compartment | - | - | -
R706 | L-Serine + EC43117 <=> EC43117 + NH3 + Pyruvate | default_compartment | - | - | -
R709 | H2O + Dehydroalanine + EC43117 <=> EC43117 + NH3 + Pyruvate | default_compartment | - | - | -
R377 | L-Serine + EC43117 <=> EC43117 + H2O + Dehydroalanine | default_compartment | - | - | -
R707 | L-Serine + EC43117 <=> EC43117 + H2O + Dehydroalanine | default_compartment | - | - | -
R378 | alpha-Amino acid + EC43117 <=> EC43117 + NH3 + 2-Oxo acid | default_compartment | - | - | -
R406 | alpha-Amino acid + EC43119 <=> EC43119 + NH3 + 2-Oxo acid | default_compartment | - | - | -
R708 | alpha-Amino acid + EC43117 <=> EC43117 + NH3 + 2-Oxo acid | default_compartment | - | - | -
R404 | L-Threonine + EC43119 <=> EC43119 + NH3 + 2-Oxobutyrate | default_compartment | - | - | -
R363 | 2-Oxobutyrate + 2-Hydroxyethyl-ThPP + EC2216 <=> EC2216 + TPP + 2-Aceto-2-hydroxybutanoate | default_compartment | - | - | -
R164 | 2,3-Dihydroxy-3-methylvalerate + EC4219 <=> EC4219 + H2O + 3MOP | default_compartment | - | - | -
R656 | H2O + 3-Methyl-2-oxobutanoate + 5-10-Methylenetetrahydrofolate + EC21211 <=> EC21211 + Tetrahydrofolate + 2-Dehydropantoate | default_compartment | - | - | -
R33 | NAD + Glycine + Tetrahydrofolate + EC1814 <=> EC1814 + NADH + CO2 + NH3 + H+ + 5-10-Methylenetetrahydrofolate | default_compartment | - | - | -
R77 | H2O + Glycine + 5-10-Methylenetetrahydrofolate + EC2121 <=> EC2121 + L-Serine + Tetrahydrofolate | default_compartment | - | - | -
R78 | L-Serine + H4MPT + EC2121 <=> EC2121 + H2O + Glycine + 5,10-Methylenetetrahydromethanopterin | default_compartment | - | - | -
R111 | ATP + Glycine + tRNA(Gly) + EC61114 <=> EC61114 + PPi + AMP + Glycyl-tRNA(Gly) | default_compartment | - | - | -
R114 | Glycine + Lipoylprotein + EC1442 <=> EC1442 + CO2 + S-Aminomethyldihydrolipoylprotein | default_compartment | - | - | -
R244 | Tetrahydrofolate + S-Aminomethyldihydrolipoylprotein + EC21210 <=> EC21210 + NH3 + 5-10-Methylenetetrahydrofolate + Dihydrolipolprotein | default_compartment | - | - | -
R115 | NAD + Glycine + Tetrahydrofolate + EC1442 <=> EC1442 + NADH + CO2 + NH3 + H+ + 5-10-Methylenetetrahydrofolate | default_compartment | - | - | -
R245 | NAD + Glycine + Tetrahydrofolate + EC21210 <=> EC21210 + NADH + CO2 + NH3 + H+ + 5-10-Methylenetetrahydrofolate | default_compartment | - | - | -
R469 | 5-10-Methylenetetrahydrofolate + dUMP + EC21145 <=> EC21145 + dTMP + Dihydrofolate | default_compartment | - | - | -
R246 | 5-Formyltetrahydrofolate + EC21210 <=> EC21210 + H2O + 5-10-Methenyltetrahydrofolate | default_compartment | - | - | -
R30 | NAD + Dihydrolipolprotein + EC1814 <=> EC1814 + NADH + H+ + Lipoylprotein | default_compartment | - | - | -
R31 | NAD + Dihydrolipoamide-E + EC1814 <=> EC1814 + NADH + H+ + Enzyme N6-(lipoyl)lysine | default_compartment | - | - | -
R34 | NAD + Dihydrolipoamide + EC1814 <=> EC1814 + NADH + H+ + Lipoamide | default_compartment | - | - | -
R95 | ATP + L-Serine + tRNA(Ser) + EC61111 <=> EC61111 + PPi + AMP + L-Seryl-tRNA(Ser) | default_compartment | - | - | -
R96 | ATP + L-Serine + tRNA(Sec) + EC61111 <=> EC61111 + PPi + AMP + L-Seryl-tRNA(Sec) | default_compartment | - | - | -
R305 | 10-Formyltetrahydrofolate + AICAR + EC2123 <=> EC2123 + Tetrahydrofolate + FAICAR | default_compartment | - | - | -
R328 | H2O + 10-Formyltetrahydrofolate + EC35110 <=> EC35110 + Formate + Tetrahydrofolate | default_compartment | - | - | -
R705 | Formate + NAD + EC11719 <=> EC11719 + H+ + CO2 + NADH | default_compartment | - | - | -
R306 | H2O + IMP + EC2123 <=> EC2123 + FAICAR | default_compartment | - | - | -
R657 | 2-Dehydropantoate + EC21211 <=> EC21211 + Formaldehyde + 3-Methyl-2-oxobutanoate | default_compartment | - | - | -
R342 | Ribose 1-phosphate + EC5427 <=> EC5427 + ribose-5-phosphate | default_compartment | - | - | -
R343 | deoxyribose-1-phosphate + EC5427 <=> EC5427 + deoxyribose-5-phosphate | default_compartment | - | - | -
R462 | NADP + 6-Hydroxyhexanoate + EC1112 <=> EC1112 + NADPH + H+ + 6-Oxohexanoate | default_compartment | - | - | -
R520 | NAD + Retinol + EC1111 <=> EC1111 + NADH + H+ + Retinal | default_compartment | - | - | -
R521 | NAD + 5beta-Cholestane-3alpha,7alpha,26-triol + EC1111 <=> EC1111 + NADH + H+ + 3alpha,7alpha-Dihydroxy-5beta-cholestan-26-al | default_compartment | - | - | -
R522 | NAD + 3,4-Dihydroxyphenylethyleneglycol + EC1111 <=> EC1111 + NADH + H+ + 3,4-Dihydroxymandelaldehyde | default_compartment | - | - | -
R523 | NAD + trans-3-Chloro-2-propene-1-ol + EC1111 <=> EC1111 + NADH + H+ + 3-Chloroallyl aldehyde | default_compartment | - | - | -
R524 | NAD + cis-3-Chloro-2-propene-1-ol + EC1111 <=> EC1111 + NADH + H+ + cis-3-Chloroallyl aldehyde | default_compartment | - | - | -
R525 | NAD + 1-Naphthalenemethanol + EC1111 <=> EC1111 + NADH + H+ + 1-Naphthaldehyde | default_compartment | - | - | -
R526 | NAD + (2-Naphthyl)methanol + EC1111 <=> EC1111 + NADH + H+ + 2-Naphthaldehyde | default_compartment | - | - | -
R527 | NADH + H+ + Aldophosphamide + EC1111 <=> EC1111 + NAD + Alcophosphamide | default_compartment | - | - | -
R528 | NAD + 2-Phenyl-1,3-propanediol monocarbamate + EC1111 <=> EC1111 + NADH + H+ + 3-Carbamoyl-2-phenylpropionaldehyde | default_compartment | - | - | -
R529 | NAD + Choline + EC1111 <=> EC1111 + NADH + H+ + Betaine aldehyde | default_compartment | - | - | -
R441 | H2O + NAD + Betaine aldehyde + EC1218 <=> EC1218 + NADH + H+ + BET | default_compartment | - | - | -
R442 | H2O + NADP + Betaine aldehyde + EC1218 <=> EC1218 + NADPH + H+ + BET | default_compartment | - | - | -
R530 | NADP + Choline + EC1111 <=> EC1111 + NADPH + H+ + Betaine aldehyde | default_compartment | - | - | -
R531 | NAD + Alcohol + EC1111 <=> EC1111 + NADH + H+ + Ketone | default_compartment | - | - | -
R532 | NAD + Secondary alcohol + EC1111 <=> EC1111 + NADH + H+ + Ketone | default_compartment | - | - | -
R533 | NAD + 4-Hydroxy-5-phenyltetrahydro-1,3-oxazin-2-one + EC1111 <=> EC1111 + NADH + H+ + 5-Phenyl-1,3-oxazinane-2,4-dione | default_compartment | - | - | -
R534 | NADH + H+ + Chloral hydrate + EC1111 <=> EC1111 + H2O + NAD + Trichloroethanol | default_compartment | - | - | -
R42 | 3-Phospho-D-erythronate + EC42111 <=> EC42111 + H2O + Phosphoenol-4-deoxy-3-tetrulosonate | default_compartment | - | - | -
R212 | ATP + Acetate + EC6211 <=> EC6211 + PPi + Acetyl adenylate | default_compartment | - | - | -
R213 | ATP + CoA + Propionate + EC6211 <=> EC6211 + PPi + AMP + Propionyl-CoA | default_compartment | - | - | -
R214 | CoA + Propionyladenylate + EC6211 <=> EC6211 + AMP + Propionyl-CoA | default_compartment | - | - | -
R215 | ATP + Propionate + EC6211 <=> EC6211 + PPi + Propionyladenylate | default_compartment | - | - | -
R315 | ATP + L-Cysteine + tRNA(Cys) + EC61116 <=> EC61116 + PPi + AMP + L-Cysteinyl-tRNA(Cys) | default_compartment | - | - | -
R412 | 5-Methyltetrahydropteroyltri-L-glutamate + Selenohomocysteine + EC21114 <=> EC21114 + Tetrahydropteroyltri-L-glutamate + Selenomethionine | default_compartment | - | - | -
R126 | H2O + ATP + Selenomethionine + EC2516 <=> EC2516 + Phosphate + PPi + Se-Adenosylselenomethionine | default_compartment | - | - | -
R38 | ATP + CoA + Itaconate + EC6215 <=> EC6215 + ADP + Phosphate + Itaconyl-CoA | default_compartment | - | - | -
R340 | Succinate + Q + EC1351 <=> EC1351 + Fumarate + QH2 | default_compartment | - | - | -
R79 | L-Malate + EC4212 <=> EC4212 + H2O + Fumarate | default_compartment | - | - | -
R40 | ATP + L-Alanine + tRNA(Ala) + EC6117 <=> EC6117 + PPi + AMP + L-Alanyl-tRNA | default_compartment | - | - | -
R69 | ATP + L-Proline + tRNA(Pro) + EC61115 <=> EC61115 + PPi + AMP + L-Prolyl-tRNA(Pro) | default_compartment | - | - | -
R70 | ATP + L-Isoleucine + tRNA(Ile) + EC6115 <=> EC6115 + PPi + AMP + L-Isoleucyl-tRNA(Ile) | default_compartment | - | - | -
R81 | ATP + L-Phenylalanine + tRNA(Phe) + EC61120 <=> EC61120 + PPi + AMP + L-Phenylalanyl-tRNA(Phe) | default_compartment | - | - | -
R106 | H2O2 + EC111121 <=> EC111121 + H2O + O2 | default_compartment | - | - | -
R107 | H2O2 + AH2 + EC111121 <=> EC111121 + H2O + A | default_compartment | - | - | -
R108 | ATP + L-Leucine + tRNA(Leu) + EC6114 <=> EC6114 + PPi + AMP + L-Leucyl-tRNA | default_compartment | - | - | -
R151 | ATP + L-Valine + tRNA(Val) + EC6119 <=> EC6119 + PPi + AMP + L-Valyl-tRNA(Val) | default_compartment | - | - | -
R165 | ATP + L-Threonine + tRNA(Thr) + EC6113 <=> EC6113 + PPi + AMP + L-Threonyl-tRNA(Thr) | default_compartment | - | - | -
R168 | ATP + L-Asparagine + tRNA(Asn) + EC61122 <=> EC61122 + PPi + AMP + Asn-tRNA(Asn) | default_compartment | - | - | -
R169 | ATP + L-Histidine + tRNA(His) + EC61121 <=> EC61121 + PPi + AMP + L-Histidyl-tRNA(His) | default_compartment | - | - | -
R173 | ATP + L-Tyrosine + tRNA(Tyr) + EC6111 <=> EC6111 + PPi + AMP + L-Tyrosyl-tRNA(Tyr) | default_compartment | - | - | -
R192 | ATP + L-Lysine + tRNA(Lys) + EC6116 <=> EC6116 + PPi + AMP + L-Lysyl-tRNA | default_compartment | - | - | -
R267 | ATP + L-Arginine + tRNA(Arg) + EC61119 <=> EC61119 + PPi + AMP + L-Arginyl-tRNA | default_compartment | - | - | -
R285 | S-Ribosylhomocysteine + EC44121 <=> EC44121 + Homocysteine + N-(3-Oxododecanoyl)homoserine lactone | default_compartment | - | - | -
R294 | ATP + L-Tryptophan + tRNA(Trp) + EC6112 <=> EC6112 + PPi + AMP + L-Tryptophanyl-tRNA(Trp) | default_compartment | - | - | -
R297 | NADP + Phosphate + L-Aspartate4-semialdehyde + EC12111 <=> EC12111 + NADPH + H+ + 4-Phospho-L-aspartate | default_compartment | - | - | -
R357 | H2O + 5-Methylthioadenosine + EC32216 <=> EC32216 + Adenine + 5-Methylthio-D-ribose | default_compartment | - | - | -
R367 | NADP + Hydracrylic acid + EC111298 <=> EC111298 + NADPH + H+ + 3-Oxopropanoate | default_compartment | - | - | -
R399 | NAD + Glycerate + EC11160 <=> EC11160 + NADH + H+ + Tartronate semialdehyde | default_compartment | - | - | -
R400 | NADP + Glycerate + EC11160 <=> EC11160 + NADPH + H+ + Tartronate semialdehyde | default_compartment | - | - | -
R478 | Putrescine + S-Adenosylmethioninamine + EC25116 <=> EC25116 + 5-Methylthioadenosine + Spermidine | default_compartment | - | - | -
R479 | Spermidine + S-Adenosylmethioninamine + EC25116 <=> EC25116 + 5-Methylthioadenosine + Spermine | default_compartment | - | - | -
R480 | S-Adenosylmethioninamine + Cadaverine + EC25116 <=> EC25116 + 5-Methylthioadenosine + Aminopropylcadaverine | default_compartment | - | - | -
R549 | H2O + O-Phospho-L-homoserine + EC4231 <=> EC4231 + Phosphate + L-Threonine | default_compartment | - | - | -
R550 | H2O + 4-(Phosphonooxy)-threonine + EC4231 <=> EC4231 + Phosphate + 4-Hydroxy-L-threonine | default_compartment | - | - | -
R595 | NAD + S-(Hydroxymethyl)glutathione + EC111284 <=> EC111284 + NADH + H+ + S-Formylglutathione | default_compartment | - | - | -
R596 | NADP + S-(Hydroxymethyl)glutathione + EC111284 <=> EC111284 + NADPH + H+ + S-Formylglutathione | default_compartment | - | - | -
R652 | ATP + GLCN + EC27112 <=> EC27112 + ADP + 6-Phospho-D-gluconate | default_compartment | - | - | -
R679 | NAD + L-Homoserine + EC1113 <=> EC1113 + NADH + H+ + L-Aspartate4-semialdehyde | default_compartment | - | - | -
R680 | NADP + L-Homoserine + EC1113 <=> EC1113 + NADPH + H+ + L-Aspartate4-semialdehyde | default_compartment | - | - | -